Reactions with no subsystem in Homo sapiens (part 5 of 5)
Subsystem of ecModel (SysBioChalmers/EnzymeConstrained_humanModels), a genome-scale metabolic model of Homo sapiens. It holds 2024 reactions and 2024 genes.

1626. prot_Q9BQK8_exchange
   → prot_Q9BQK8  (extracellular)
   Genes: LPIN3

1627. prot_Q9BR01_exchange
   → prot_Q9BR01  (extracellular)
   Genes: SULT4A1

1628. prot_Q9BRB3_exchange
   → prot_Q9BRB3  (extracellular)
   Genes: PIGQ

1629. prot_Q9BRC7_exchange
   → prot_Q9BRC7  (extracellular)
   Genes: PLCD4

1630. prot_Q9BRR6_exchange
   → prot_Q9BRR6  (extracellular)
   Genes: ADPGK

1631. prot_Q9BRS2_exchange
   → prot_Q9BRS2  (extracellular)
   Genes: RIOK1

1632. prot_Q9BSD7_exchange
   → prot_Q9BSD7  (extracellular)
   Genes: NTPCR

1633. prot_Q9BSE5_exchange
   → prot_Q9BSE5  (extracellular)
   Genes: AGMAT

1634. prot_Q9BT22_exchange
   → prot_Q9BT22  (extracellular)
   Genes: ALG1

1635. prot_Q9BT40_exchange
   → prot_Q9BT40  (extracellular)
   Genes: INPP5K

1636. prot_Q9BT43_exchange
   → prot_Q9BT43  (extracellular)
   Genes: POLR3GL

1637. prot_Q9BTE0_exchange
   → prot_Q9BTE0  (extracellular)
   Genes: NAT9

1638. prot_Q9BTU6_exchange
   → prot_Q9BTU6  (extracellular)
   Genes: PI4K2A

1639. prot_Q9BTY2_exchange
   → prot_Q9BTY2  (extracellular)
   Genes: FUCA2

1640. prot_Q9BTZ2_exchange
   → prot_Q9BTZ2  (extracellular)
   Genes: DHRS4

1641. prot_Q9BU02_exchange
   → prot_Q9BU02  (extracellular)
   Genes: THTPA

1642. prot_Q9BUB5_exchange
   → prot_Q9BUB5  (extracellular)
   Genes: MKNK1

1643. prot_Q9BUI4_exchange
   → prot_Q9BUI4  (extracellular)
   Genes: POLR3C

1644. prot_Q9BUM1_exchange
   → prot_Q9BUM1  (extracellular)
   Genes: G6PC3

1645. prot_Q9BUP3_exchange
   → prot_Q9BUP3  (extracellular)
   Genes: HTATIP2

1646. prot_Q9BUT1_exchange
   → prot_Q9BUT1  (extracellular)
   Genes: BDH2

1647. prot_Q9BV10_exchange
   → prot_Q9BV10  (extracellular)
   Genes: ALG12

1648. prot_Q9BV20_exchange
   → prot_Q9BV20  (extracellular)
   Genes: MRI1

1649. prot_Q9BV23_exchange
   → prot_Q9BV23  (extracellular)
   Genes: ABHD6

1650. prot_Q9BV57_exchange
   → prot_Q9BV57  (extracellular)
   Genes: ADI1

1651. prot_Q9BV79_exchange
   → prot_Q9BV79  (extracellular)
   Genes: MECR

1652. prot_Q9BVG9_exchange
   → prot_Q9BVG9  (extracellular)
   Genes: PTDSS2

1653. prot_Q9BVH7_exchange
   → prot_Q9BVH7  (extracellular)
   Genes: ST6GALNAC5

1654. prot_Q9BVJ7_exchange
   → prot_Q9BVJ7  (extracellular)
   Genes: DUSP23

1655. prot_Q9BVK2_exchange
   → prot_Q9BVK2  (extracellular)
   Genes: ALG8

1656. prot_Q9BVL2_exchange
   → prot_Q9BVL2  (extracellular)
   Genes: NUP58

1657. prot_Q9BVM4_exchange
   → prot_Q9BVM4  (extracellular)
   Genes: GGACT

1658. prot_Q9BVS4_exchange
   → prot_Q9BVS4  (extracellular)
   Genes: RIOK2

1659. prot_Q9BW27_exchange
   → prot_Q9BW27  (extracellular)
   Genes: NUP85

1660. prot_Q9BW60_exchange
   → prot_Q9BW60  (extracellular)
   Genes: ELOVL1

1661. prot_Q9BW72_exchange
   → prot_Q9BW72  (extracellular)
   Genes: HIGD2A

1662. prot_Q9BW91_exchange
   → prot_Q9BW91  (extracellular)
   Genes: NUDT9

1663. prot_Q9BWD1_exchange
   → prot_Q9BWD1  (extracellular)
   Genes: ACAT2

1664. prot_Q9BWT3_exchange
   → prot_Q9BWT3  (extracellular)
   Genes: PAPOLG

1665. prot_Q9BWU1_exchange
   → prot_Q9BWU1  (extracellular)
   Genes: CDK19

1666. prot_Q9BX95_exchange
   → prot_Q9BX95  (extracellular)
   Genes: SGPP1

1667. prot_Q9BXA6_exchange
   → prot_Q9BXA6  (extracellular)
   Genes: TSSK6

1668. prot_Q9BXM7_exchange
   → prot_Q9BXM7  (extracellular)
   Genes: PINK1

1669. prot_Q9BY32_exchange
   → prot_Q9BY32  (extracellular)
   Genes: ITPA

1670. prot_Q9BY43_exchange
   → prot_Q9BY43  (extracellular)
   Genes: CHMP4A

1671. prot_Q9BY49_exchange
   → prot_Q9BY49  (extracellular)
   Genes: PECR

1672. prot_Q9BY50_exchange
   → prot_Q9BY50  (extracellular)
   Genes: SEC11C

1673. prot_Q9BY64_exchange
   → prot_Q9BY64  (extracellular)
   Genes: UGT2B28

1674. prot_Q9BY76_exchange
   → prot_Q9BY76  (extracellular)
   Genes: ANGPTL4

1675. prot_Q9BY84_exchange
   → prot_Q9BY84  (extracellular)
   Genes: DUSP16

1676. prot_Q9BYC5_exchange
   → prot_Q9BYC5  (extracellular)
   Genes: FUT8

1677. prot_Q9BYG0_exchange
   → prot_Q9BYG0  (extracellular)
   Genes: B3GNT5

1678. prot_Q9BYJ1_exchange
   → prot_Q9BYJ1  (extracellular)
   Genes: ALOXE3

1679. prot_Q9BYT3_exchange
   → prot_Q9BYT3  (extracellular)
   Genes: STK33

1680. prot_Q9BYV7_exchange
   → prot_Q9BYV7  (extracellular)
   Genes: BCO2

1681. prot_Q9BYW2_exchange
   → prot_Q9BYW2  (extracellular)
   Genes: SETD2

1682. prot_Q9BZ23_exchange
   → prot_Q9BZ23  (extracellular)
   Genes: PANK2

1683. prot_Q9BZ95_exchange
   → prot_Q9BZ95  (extracellular)
   Genes: NSD3

1684. prot_Q9BZL6_exchange
   → prot_Q9BZL6  (extracellular)
   Genes: PRKD2

1685. prot_Q9BZM1_exchange
   → prot_Q9BZM1  (extracellular)
   Genes: PLA2G12A

1686. prot_Q9BZX2_exchange
   → prot_Q9BZX2  (extracellular)
   Genes: UCK2

1687. prot_Q9C0B5_exchange
   → prot_Q9C0B5  (extracellular)
   Genes: ZDHHC5

1688. prot_Q9C0D9_exchange
   → prot_Q9C0D9  (extracellular)
   Genes: SELENOI

1689. prot_Q9C0I1_exchange
   → prot_Q9C0I1  (extracellular)
   Genes: MTMR12

1690. prot_Q9C0J1_exchange
   → prot_Q9C0J1  (extracellular)
   Genes: B3GNT4

1691. prot_Q9GZS1_exchange
   → prot_Q9GZS1  (extracellular)
   Genes: POLR1E

1692. prot_Q9GZT4_exchange
   → prot_Q9GZT4  (extracellular)
   Genes: SRR

1693. prot_Q9GZU7_exchange
   → prot_Q9GZU7  (extracellular)
   Genes: CTDSP1

1694. prot_Q9GZZ1_exchange
   → prot_Q9GZZ1  (extracellular)
   Genes: NAA50

1695. prot_Q9H008_exchange
   → prot_Q9H008  (extracellular)
   Genes: LHPP

1696. prot_Q9H093_exchange
   → prot_Q9H093  (extracellular)
   Genes: NUAK2

1697. prot_Q9H0A0_exchange
   → prot_Q9H0A0  (extracellular)
   Genes: NAT10

1698. prot_Q9H0C8_exchange
   → prot_Q9H0C8  (extracellular)
   Genes: ILKAP

1699. prot_Q9H0K1_exchange
   → prot_Q9H0K1  (extracellular)
   Genes: SIK2

1700. prot_Q9H0N5_exchange
   → prot_Q9H0N5  (extracellular)
   Genes: PCBD2

1701. prot_Q9H0P0_exchange
   → prot_Q9H0P0  (extracellular)
   Genes: NT5C3A

1702. prot_Q9H1B5_exchange
   → prot_Q9H1B5  (extracellular)
   Genes: XYLT2

1703. prot_Q9H1D9_exchange
   → prot_Q9H1D9  (extracellular)
   Genes: POLR3F

1704. prot_Q9H1M0_exchange
   → prot_Q9H1M0  (extracellular)
   Genes: NUP62CL

1705. prot_Q9H237_exchange
   → prot_Q9H237  (extracellular)
   Genes: PORCN

1706. prot_Q9H2F3_exchange
   → prot_Q9H2F3  (extracellular)
   Genes: HSD3B7

1707. prot_Q9H2G2_exchange
   → prot_Q9H2G2  (extracellular)
   Genes: SLK

1708. prot_Q9H2K8_exchange
   → prot_Q9H2K8  (extracellular)
   Genes: TAOK3

1709. prot_Q9H2M3_exchange
   → prot_Q9H2M3  (extracellular)
   Genes: BHMT2

1710. prot_Q9H2U2_exchange
   → prot_Q9H2U2  (extracellular)
   Genes: PPA2

1711. prot_Q9H2X6_exchange
   → prot_Q9H2X6  (extracellular)
   Genes: HIPK2

1712. prot_Q9H3H5_exchange
   → prot_Q9H3H5  (extracellular)
   Genes: DPAGT1

1713. prot_Q9H3S4_exchange
   → prot_Q9H3S4  (extracellular)
   Genes: TPK1

1714. prot_Q9H3S5_exchange
   → prot_Q9H3S5  (extracellular)
   Genes: PIGM

1715. prot_Q9H3S7_exchange
   → prot_Q9H3S7  (extracellular)
   Genes: PTPN23

1716. prot_Q9H422_exchange
   → prot_Q9H422  (extracellular)
   Genes: HIPK3

1717. prot_Q9H477_exchange
   → prot_Q9H477  (extracellular)
   Genes: RBKS

1718. prot_Q9H479_exchange
   → prot_Q9H479  (extracellular)
   Genes: FN3K

1719. prot_Q9H490_exchange
   → prot_Q9H490  (extracellular)
   Genes: PIGU

1720. prot_Q9H4A3_exchange
   → prot_Q9H4A3  (extracellular)
   Genes: WNK1

1721. prot_Q9H4A4_exchange
   → prot_Q9H4A4  (extracellular)
   Genes: RNPEP

1722. prot_Q9H4B4_exchange
   → prot_Q9H4B4  (extracellular)
   Genes: PLK3

1723. prot_Q9H4F1_exchange
   → prot_Q9H4F1  (extracellular)
   Genes: ST6GALNAC4

1724. prot_Q9H4Y5_exchange
   → prot_Q9H4Y5  (extracellular)
   Genes: GSTO2

1725. prot_Q9H553_exchange
   → prot_Q9H553  (extracellular)
   Genes: ALG2

1726. prot_Q9H5I1_exchange
   → prot_Q9H5I1  (extracellular)
   Genes: SUV39H2

1727. prot_Q9H5J4_exchange
   → prot_Q9H5J4  (extracellular)
   Genes: ELOVL6

1728. prot_Q9H6E5_exchange
   → prot_Q9H6E5  (extracellular)
   Genes: TUT1

1729. prot_Q9H6R3_exchange
   → prot_Q9H6R3  (extracellular)
   Genes: ACSS3

1730. prot_Q9H6R6_exchange
   → prot_Q9H6R6  (extracellular)
   Genes: ZDHHC6

1731. prot_Q9H6U8_exchange
   → prot_Q9H6U8  (extracellular)
   Genes: ALG9

1732. prot_Q9H773_exchange
   → prot_Q9H773  (extracellular)
   Genes: DCTPP1

1733. prot_Q9H792_exchange
   → prot_Q9H792  (extracellular)
   Genes: PEAK1

1734. prot_Q9H7B4_exchange
   → prot_Q9H7B4  (extracellular)
   Genes: SMYD3

1735. prot_Q9H7X0_exchange
   → prot_Q9H7X0  (extracellular)
   Genes: NAA60

1736. prot_Q9H7Z7_exchange
   → prot_Q9H7Z7  (extracellular)
   Genes: PTGES2

1737. prot_Q9H845_exchange
   → prot_Q9H845  (extracellular)
   Genes: ACAD9

1738. prot_Q9H8P0_exchange
   → prot_Q9H8P0  (extracellular)
   Genes: SRD5A3

1739. prot_Q9H8X2_exchange
   → prot_Q9H8X2  (extracellular)
   Genes: IPPK

1740. prot_Q9H903_exchange
   → prot_Q9H903  (extracellular)
   Genes: MTHFD2L

1741. prot_Q9H999_exchange
   → prot_Q9H999  (extracellular)
   Genes: PANK3

1742. prot_Q9H9B1_exchange
   → prot_Q9H9B1  (extracellular)
   Genes: EHMT1

1743. prot_Q9H9Y6_exchange
   → prot_Q9H9Y6  (extracellular)
   Genes: POLR1B

1744. prot_Q9HA47_exchange
   → prot_Q9HA47  (extracellular)
   Genes: UCK1

1745. prot_Q9HA64_exchange
   → prot_Q9HA64  (extracellular)
   Genes: FN3KRP

1746. prot_Q9HA82_exchange
   → prot_Q9HA82  (extracellular)
   Genes: CERS4

1747. prot_Q9HAB8_exchange
   → prot_Q9HAB8  (extracellular)
   Genes: PPCS

1748. prot_Q9HAN9_exchange
   → prot_Q9HAN9  (extracellular)
   Genes: NMNAT1

1749. prot_Q9HAZ1_exchange
   → prot_Q9HAZ1  (extracellular)
   Genes: CLK4

1750. prot_Q9HBF5_exchange
   → prot_Q9HBF5  (extracellular)
   Genes: ST20

1751. prot_Q9HBG4_exchange
   → prot_Q9HBG4  (extracellular)
   Genes: ATP6V0A4

1752. prot_Q9HBH5_exchange
   → prot_Q9HBH5  (extracellular)
   Genes: RDH14

1753. prot_Q9HBH9_exchange
   → prot_Q9HBH9  (extracellular)
   Genes: MKNK2

1754. prot_Q9HBI6_exchange
   → prot_Q9HBI6  (extracellular)
   Genes: CYP4F11

1755. prot_Q9HBU6_exchange
   → prot_Q9HBU6  (extracellular)
   Genes: ETNK1

1756. prot_Q9HBY8_exchange
   → prot_Q9HBY8  (extracellular)
   Genes: SGK2

1757. prot_Q9HC38_exchange
   → prot_Q9HC38  (extracellular)
   Genes: GLOD4

1758. prot_Q9HC98_exchange
   → prot_Q9HC98  (extracellular)
   Genes: NEK6

1759. prot_Q9HCC0_exchange
   → prot_Q9HCC0  (extracellular)
   Genes: MCCC2

1760. prot_Q9HCG7_exchange
   → prot_Q9HCG7  (extracellular)
   Genes: GBA2

1761. prot_Q9HCL2_exchange
   → prot_Q9HCL2  (extracellular)
   Genes: GPAM

1762. prot_Q9HCP0_exchange
   → prot_Q9HCP0  (extracellular)
   Genes: CSNK1G1

1763. prot_Q9HCU8_exchange
   → prot_Q9HCU8  (extracellular)
   Genes: POLD4

1764. prot_Q9HD43_exchange
   → prot_Q9HD43  (extracellular)
   Genes: PTPRH

1765. prot_Q9NNW7_exchange
   → prot_Q9NNW7  (extracellular)
   Genes: TXNRD2

1766. prot_Q9NP73_exchange
   → prot_Q9NP73  (extracellular)
   Genes: ALG13

1767. prot_Q9NP77_exchange
   → prot_Q9NP77  (extracellular)
   Genes: SSU72

1768. prot_Q9NP80_exchange
   → prot_Q9NP80  (extracellular)
   Genes: PNPLA8

1769. prot_Q9NP87_exchange
   → prot_Q9NP87  (extracellular)
   Genes: POLM

1770. prot_Q9NPB1_exchange
   → prot_Q9NPB1  (extracellular)
   Genes: NT5M

1771. prot_Q9NPB8_exchange
   → prot_Q9NPB8  (extracellular)
   Genes: GPCPD1

1772. prot_Q9NPC4_exchange
   → prot_Q9NPC4  (extracellular)
   Genes: A4GALT

1773. prot_Q9NPF2_exchange
   → prot_Q9NPF2  (extracellular)
   Genes: CHST11

1774. prot_Q9NPG8_exchange
   → prot_Q9NPG8  (extracellular)
   Genes: ZDHHC4

1775. prot_Q9NPH0_exchange
   → prot_Q9NPH0  (extracellular)
   Genes: ACP6

1776. prot_Q9NPH2_exchange
   → prot_Q9NPH2  (extracellular)
   Genes: ISYNA1

1777. prot_Q9NPJ3_exchange
   → prot_Q9NPJ3  (extracellular)
   Genes: ACOT13

1778. prot_Q9NQ88_exchange
   → prot_Q9NQ88  (extracellular)
   Genes: TIGAR

1779. prot_Q9NQR1_exchange
   → prot_Q9NQR1  (extracellular)
   Genes: KMT5A

1780. prot_Q9NQR4_exchange
   → prot_Q9NQR4  (extracellular)
   Genes: NIT2

1781. prot_Q9NQU5_exchange
   → prot_Q9NQU5  (extracellular)
   Genes: ENSG00000137843

1782. prot_Q9NQX3_exchange
   → prot_Q9NQX3  (extracellular)
   Genes: GPHN

1783. prot_Q9NR19_exchange
   → prot_Q9NR19  (extracellular)
   Genes: ACSS2

1784. prot_Q9NR20_exchange
   → prot_Q9NR20  (extracellular)
   Genes: DYRK4

1785. prot_Q9NR33_exchange
   → prot_Q9NR33  (extracellular)
   Genes: POLE4

1786. prot_Q9NR45_exchange
   → prot_Q9NR45  (extracellular)
   Genes: NANS

1787. prot_Q9NR48_exchange
   → prot_Q9NR48  (extracellular)
   Genes: ASH1L

1788. prot_Q9NR63_exchange
   → prot_Q9NR63  (extracellular)
   Genes: CYP26B1

1789. prot_Q9NRA0_exchange
   → prot_Q9NRA0  (extracellular)
   Genes: SPHK2

1790. prot_Q9NRB3_exchange
   → prot_Q9NRB3  (extracellular)
   Genes: CHST12

1791. prot_Q9NRC8_exchange
   → prot_Q9NRC8  (extracellular)
   Genes: SIRT7

1792. prot_Q9NRF8_exchange
   → prot_Q9NRF8  (extracellular)
   Genes: CTPS2

1793. prot_Q9NRF9_exchange
   → prot_Q9NRF9  (extracellular)
   Genes: POLE3

1794. prot_Q9NRH2_exchange
   → prot_Q9NRH2  (extracellular)
   Genes: SNRK

1795. prot_Q9NRM7_exchange
   → prot_Q9NRM7  (extracellular)
   Genes: LATS2

1796. prot_Q9NRN7_exchange
   → prot_Q9NRN7  (extracellular)
   Genes: AASDHPPT

1797. prot_Q9NRP7_exchange
   → prot_Q9NRP7  (extracellular)
   Genes: STK36

1798. prot_Q9NRR6_exchange
   → prot_Q9NRR6  (extracellular)
   Genes: INPP5E

1799. prot_Q9NRW4_exchange
   → prot_Q9NRW4  (extracellular)
   Genes: DUSP22

1800. prot_Q9NRX3_exchange
   → prot_Q9NRX3  (extracellular)
   Genes: COXFA4L2

1801. prot_Q9NRX4_exchange
   → prot_Q9NRX4  (extracellular)
   Genes: PHPT1

1802. prot_Q9NRZ5_exchange
   → prot_Q9NRZ5  (extracellular)
   Genes: AGPAT4

1803. prot_Q9NRZ7_exchange
   → prot_Q9NRZ7  (extracellular)
   Genes: AGPAT3

1804. prot_Q9NS00_exchange
   → prot_Q9NS00  (extracellular)
   Genes: C1GALT1

1805. prot_Q9NS84_exchange
   → prot_Q9NS84  (extracellular)
   Genes: CHST7

1806. prot_Q9NSD9_exchange
   → prot_Q9NSD9  (extracellular)
   Genes: FARSB

1807. prot_Q9NST1_exchange
   → prot_Q9NST1  (extracellular)
   Genes: PNPLA3

1808. prot_Q9NSU2_exchange
   → prot_Q9NSU2  (extracellular)
   Genes: TREX1

1809. prot_Q9NSY1_exchange
   → prot_Q9NSY1  (extracellular)
   Genes: BMP2K

1810. prot_Q9NTG7_exchange
   → prot_Q9NTG7  (extracellular)
   Genes: SIRT3

1811. prot_Q9NTJ4_exchange
   → prot_Q9NTJ4  (extracellular)
   Genes: MAN2C1

1812. prot_Q9NTJ5_exchange
   → prot_Q9NTJ5  (extracellular)
   Genes: SACM1L

1813. prot_Q9NUB1_exchange
   → prot_Q9NUB1  (extracellular)
   Genes: ACSS1

1814. prot_Q9NUD9_exchange
   → prot_Q9NUD9  (extracellular)
   Genes: PIGV

1815. prot_Q9NUE0_exchange
   → prot_Q9NUE0  (extracellular)
   Genes: ZDHHC18

1816. prot_Q9NUI1_exchange
   → prot_Q9NUI1  (extracellular)
   Genes: DECR2

1817. prot_Q9NUN7_exchange
   → prot_Q9NUN7  (extracellular)
   Genes: ACER3

1818. prot_Q9NUQ2_exchange
   → prot_Q9NUQ2  (extracellular)
   Genes: AGPAT5

1819. prot_Q9NUV7_exchange
   → prot_Q9NUV7  (extracellular)
   Genes: SPTLC3

1820. prot_Q9NVE7_exchange
   → prot_Q9NVE7  (extracellular)
   Genes: PANK4

1821. prot_Q9NVF9_exchange
   → prot_Q9NVF9  (extracellular)
   Genes: ETNK2

1822. prot_Q9NVH6_exchange
   → prot_Q9NVH6  (extracellular)
   Genes: TMLHE

1823. prot_Q9NVS9_exchange
   → prot_Q9NVS9  (extracellular)
   Genes: PNPO

1824. prot_Q9NVU0_exchange
   → prot_Q9NVU0  (extracellular)
   Genes: POLR3E

1825. prot_Q9NVV4_exchange
   → prot_Q9NVV4  (extracellular)
   Genes: MTPAP

1826. prot_Q9NW08_exchange
   → prot_Q9NW08  (extracellular)
   Genes: POLR3B

1827. prot_Q9NWM0_exchange
   → prot_Q9NWM0  (extracellular)
   Genes: SMOX

1828. prot_Q9NWU1_exchange
   → prot_Q9NWU1  (extracellular)
   Genes: OXSM

1829. prot_Q9NWW6_exchange
   → prot_Q9NWW6  (extracellular)
   Genes: NMRK1

1830. prot_Q9NWZ3_exchange
   → prot_Q9NWZ3  (extracellular)
   Genes: IRAK4

1831. prot_Q9NWZ5_exchange
   → prot_Q9NWZ5  (extracellular)
   Genes: UCKL1

1832. prot_Q9NX14_exchange
   → prot_Q9NX14  (extracellular)
   Genes: NDUFB11

1833. prot_Q9NX62_exchange
   → prot_Q9NX62  (extracellular)
   Genes: BPNT2

1834. prot_Q9NXA8_exchange
   → prot_Q9NXA8  (extracellular)
   Genes: SIRT5

1835. prot_Q9NXB9_exchange
   → prot_Q9NXB9  (extracellular)
   Genes: ELOVL2

1836. prot_Q9NXE4_exchange
   → prot_Q9NXE4  (extracellular)
   Genes: SMPD4

1837. prot_Q9NXF8_exchange
   → prot_Q9NXF8  (extracellular)
   Genes: ZDHHC7

1838. prot_Q9NXR7_exchange
   → prot_Q9NXR7  (extracellular)
   Genes: BABAM2

1839. prot_Q9NY57_exchange
   → prot_Q9NY57  (extracellular)
   Genes: STK32B

1840. prot_Q9NY97_exchange
   → prot_Q9NY97  (extracellular)
   Genes: B3GNT2

1841. prot_Q9NYA1_exchange
   → prot_Q9NYA1  (extracellular)
   Genes: SPHK1

1842. prot_Q9NYG2_exchange
   → prot_Q9NYG2  (extracellular)
   Genes: ZDHHC3

1843. prot_Q9NYL2_exchange
   → prot_Q9NYL2  (extracellular)
   Genes: MAP3K20

1844. prot_Q9NYP7_exchange
   → prot_Q9NYP7  (extracellular)
   Genes: ELOVL5

1845. prot_Q9NYU1_exchange
   → prot_Q9NYU1  (extracellular)
   Genes: UGGT2

1846. prot_Q9NYU2_exchange
   → prot_Q9NYU2  (extracellular)
   Genes: UGGT1

1847. prot_Q9NYV4_exchange
   → prot_Q9NYV4  (extracellular)
   Genes: CDK12

1848. prot_Q9NYW8_exchange
   → prot_Q9NYW8  (extracellular)
   Genes: RBAK

1849. prot_Q9NYY3_exchange
   → prot_Q9NYY3  (extracellular)
   Genes: PLK2

1850. prot_Q9NZ01_exchange
   → prot_Q9NZ01  (extracellular)
   Genes: TECR

1851. prot_Q9NZB8_exchange
   → prot_Q9NZB8  (extracellular)
   Genes: MOCS1

1852. prot_Q9NZC7_exchange
   → prot_Q9NZC7  (extracellular)
   Genes: WWOX

1853. prot_Q9NZJ5_exchange
   → prot_Q9NZJ5  (extracellular)
   Genes: EIF2AK3

1854. prot_Q9NZJ6_exchange
   → prot_Q9NZJ6  (extracellular)
   Genes: COQ3

1855. prot_Q9NZJ9_exchange
   → prot_Q9NZJ9  (extracellular)
   Genes: NUDT4

1856. prot_Q9NZL6_exchange
   → prot_Q9NZL6  (extracellular)
   Genes: RGL1

1857. prot_Q9NZL9_exchange
   → prot_Q9NZL9  (extracellular)
   Genes: MAT2B

1858. prot_Q9P035_exchange
   → prot_Q9P035  (extracellular)
   Genes: HACD3

1859. prot_Q9P0J0_exchange
   → prot_Q9P0J0  (extracellular)
   Genes: NDUFA13

1860. prot_Q9P0J1_exchange
   → prot_Q9P0J1  (extracellular)
   Genes: PDP1

1861. prot_Q9P0L0_exchange
   → prot_Q9P0L0  (extracellular)
   Genes: VAPA

1862. prot_Q9P1U0_exchange
   → prot_Q9P1U0  (extracellular)
   Genes: POLR1H

1863. prot_Q9P1W9_exchange
   → prot_Q9P1W9  (extracellular)
   Genes: PIM2

1864. prot_Q9P1Z3_exchange
   → prot_Q9P1Z3  (extracellular)
   Genes: HCN3

1865. prot_Q9P212_exchange
   → prot_Q9P212  (extracellular)
   Genes: PLCE1

1866. prot_Q9P289_exchange
   → prot_Q9P289  (extracellular)
   Genes: STK26

1867. prot_Q9P2E5_exchange
   → prot_Q9P2E5  (extracellular)
   Genes: CHPF2

1868. prot_Q9P2J5_exchange
   → prot_Q9P2J5  (extracellular)
   Genes: LARS1

1869. prot_Q9P2J9_exchange
   → prot_Q9P2J9  (extracellular)
   Genes: PDP2

1870. prot_Q9P2K8_exchange
   → prot_Q9P2K8  (extracellular)
   Genes: EIF2AK4

1871. prot_Q9P2R7_exchange
   → prot_Q9P2R7  (extracellular)
   Genes: SUCLA2

1872. prot_Q9P2T1_exchange
   → prot_Q9P2T1  (extracellular)
   Genes: GMPR2

1873. prot_Q9P2X0_exchange
   → prot_Q9P2X0  (extracellular)
   Genes: DPM3

1874. prot_Q9UBC3_exchange
   → prot_Q9UBC3  (extracellular)
   Genes: DNMT3B

1875. prot_Q9UBD9_exchange
   → prot_Q9UBD9  (extracellular)
   Genes: CLCF1

1876. prot_Q9UBE8_exchange
   → prot_Q9UBE8  (extracellular)
   Genes: NLK

1877. prot_Q9UBF8_exchange
   → prot_Q9UBF8  (extracellular)
   Genes: PI4KB

1878. prot_Q9UBL6_exchange
   → prot_Q9UBL6  (extracellular)
   Genes: CPNE7

1879. prot_Q9UBM1_exchange
   → prot_Q9UBM1  (extracellular)
   Genes: PEMT

1880. prot_Q9UBM7_exchange
   → prot_Q9UBM7  (extracellular)
   Genes: DHCR7

1881. prot_Q9UBQ0_exchange
   → prot_Q9UBQ0  (extracellular)
   Genes: VPS29

1882. prot_Q9UBQ6_exchange
   → prot_Q9UBQ6  (extracellular)
   Genes: EXTL2

1883. prot_Q9UBQ7_exchange
   → prot_Q9UBQ7  (extracellular)
   Genes: GRHPR

1884. prot_Q9UBR2_exchange
   → prot_Q9UBR2  (extracellular)
   Genes: CTSZ

1885. prot_Q9UBS0_exchange
   → prot_Q9UBS0  (extracellular)
   Genes: RPS6KB2

1886. prot_Q9UBT6_exchange
   → prot_Q9UBT6  (extracellular)
   Genes: POLK

1887. prot_Q9UBV7_exchange
   → prot_Q9UBV7  (extracellular)
   Genes: B4GALT7

1888. prot_Q9UBX1_exchange
   → prot_Q9UBX1  (extracellular)
   Genes: CTSF

1889. prot_Q9UBX8_exchange
   → prot_Q9UBX8  (extracellular)
   Genes: B4GALT6

1890. prot_Q9UDR5_exchange
   → prot_Q9UDR5  (extracellular)
   Genes: AASS

1891. prot_Q9UDW1_exchange
   → prot_Q9UDW1  (extracellular)
   Genes: UQCR10

1892. prot_Q9UEE5_exchange
   → prot_Q9UEE5  (extracellular)
   Genes: STK17A

1893. prot_Q9UEW8_exchange
   → prot_Q9UEW8  (extracellular)
   Genes: STK39

1894. prot_Q9UG56_exchange
   → prot_Q9UG56  (extracellular)
   Genes: PISD

1895. prot_Q9UGJ0_exchange
   → prot_Q9UGJ0  (extracellular)
   Genes: PRKAG2

1896. prot_Q9UGP5_exchange
   → prot_Q9UGP5  (extracellular)
   Genes: POLL

1897. prot_Q9UHD2_exchange
   → prot_Q9UHD2  (extracellular)
   Genes: TBK1

1898. prot_Q9UHG3_exchange
   → prot_Q9UHG3  (extracellular)
   Genes: PCYOX1

1899. prot_Q9UHH9_exchange
   → prot_Q9UHH9  (extracellular)
   Genes: IP6K2

1900. prot_Q9UHK6_exchange
   → prot_Q9UHK6  (extracellular)
   Genes: AMACR

1901. prot_Q9UHN1_exchange
   → prot_Q9UHN1  (extracellular)
   Genes: POLG2

1902. prot_Q9UHQ9_exchange
   → prot_Q9UHQ9  (extracellular)
   Genes: CYB5R1

1903. prot_Q9UHY7_exchange
   → prot_Q9UHY7  (extracellular)
   Genes: ENOPH1

1904. prot_Q9UI09_exchange
   → prot_Q9UI09  (extracellular)
   Genes: NDUFA12

1905. prot_Q9UI12_exchange
   → prot_Q9UI12  (extracellular)
   Genes: ATP6V1H

1906. prot_Q9UI17_exchange
   → prot_Q9UI17  (extracellular)
   Genes: DMGDH

1907. prot_Q9UI32_exchange
   → prot_Q9UI32  (extracellular)
   Genes: GLS2

1908. prot_Q9UIJ5_exchange
   → prot_Q9UIJ5  (extracellular)
   Genes: ZDHHC2

1909. prot_Q9UIJ7_exchange
   → prot_Q9UIJ7  (extracellular)
   Genes: AK3

1910. prot_Q9UIY3_exchange
   → prot_Q9UIY3  (extracellular)
   Genes: RWDD2A

1911. prot_Q9UJ14_exchange
   → prot_Q9UJ14  (extracellular)
   Genes: GGT7

1912. prot_Q9UJ37_exchange
   → prot_Q9UJ37  (extracellular)
   Genes: ST6GALNAC2

1913. prot_Q9UJ70_exchange
   → prot_Q9UJ70  (extracellular)
   Genes: NAGK

1914. prot_Q9UJ83_exchange
   → prot_Q9UJ83  (extracellular)
   Genes: HACL1

1915. prot_Q9UJA2_exchange
   → prot_Q9UJA2  (extracellular)
   Genes: CRLS1

1916. prot_Q9UK32_exchange
   → prot_Q9UK32  (extracellular)
   Genes: RPS6KA6

1917. prot_Q9UKE5_exchange
   → prot_Q9UKE5  (extracellular)
   Genes: TNIK

1918. prot_Q9UKG9_exchange
   → prot_Q9UKG9  (extracellular)
   Genes: CROT

1919. prot_Q9UKI8_exchange
   → prot_Q9UKI8  (extracellular)
   Genes: TLK1

1920. prot_Q9UKK9_exchange
   → prot_Q9UKK9  (extracellular)
   Genes: NUDT5

1921. prot_Q9UKM7_exchange
   → prot_Q9UKM7  (extracellular)
   Genes: MAN1B1

1922. prot_Q9UKU7_exchange
   → prot_Q9UKU7  (extracellular)
   Genes: ACAD8

1923. prot_Q9UKX7_exchange
   → prot_Q9UKX7  (extracellular)
   Genes: NUP50

1924. prot_Q9UL01_exchange
   → prot_Q9UL01  (extracellular)
   Genes: DSE

1925. prot_Q9UL12_exchange
   → prot_Q9UL12  (extracellular)
   Genes: SARDH

1926. prot_Q9UL54_exchange
   → prot_Q9UL54  (extracellular)
   Genes: TAOK2

1927. prot_Q9ULC5_exchange
   → prot_Q9ULC5  (extracellular)
   Genes: ACSL5

1928. prot_Q9ULC6_exchange
   → prot_Q9ULC6  (extracellular)
   Genes: PADI1

1929. prot_Q9ULC8_exchange
   → prot_Q9ULC8  (extracellular)
   Genes: ZDHHC8

1930. prot_Q9ULD0_exchange
   → prot_Q9ULD0  (extracellular)
   Genes: OGDHL

1931. prot_Q9ULV0_exchange
   → prot_Q9ULV0  (extracellular)
   Genes: MYO5B

1932. prot_Q9ULW8_exchange
   → prot_Q9ULW8  (extracellular)
   Genes: PADI3

1933. prot_Q9UMN6_exchange
   → prot_Q9UMN6  (extracellular)
   Genes: KMT2B

1934. prot_Q9UMR5_exchange
   → prot_Q9UMR5  (extracellular)
   Genes: PPT2

1935. prot_Q9UNA4_exchange
   → prot_Q9UNA4  (extracellular)
   Genes: POLI

1936. prot_Q9UNH5_exchange
   → prot_Q9UNH5  (extracellular)
   Genes: CDC14A

1937. prot_Q9UNI6_exchange
   → prot_Q9UNI6  (extracellular)
   Genes: DUSP12

1938. prot_Q9UNP4_exchange
   → prot_Q9UNP4  (extracellular)
   Genes: ST3GAL5

1939. prot_Q9UNQ0_exchange
   → prot_Q9UNQ0  (extracellular)
   Genes: ABCG2

1940. prot_Q9UNU6_exchange
   → prot_Q9UNU6  (extracellular)
   Genes: CYP8B1

1941. prot_Q9UNW1_exchange
   → prot_Q9UNW1  (extracellular)
   Genes: MINPP1

1942. prot_Q9UP65_exchange
   → prot_Q9UP65  (extracellular)
   Genes: PLA2G4C

1943. prot_Q9UPQ8_exchange
   → prot_Q9UPQ8  (extracellular)
   Genes: DOLK

1944. prot_Q9UPQ9_exchange
   → prot_Q9UPQ9  (extracellular)
   Genes: TNRC6B

1945. prot_Q9UPR0_exchange
   → prot_Q9UPR0  (extracellular)
   Genes: PLCL2

1946. prot_Q9UPS6_exchange
   → prot_Q9UPS6  (extracellular)
   Genes: SETD1B

1947. prot_Q9UPZ9_exchange
   → prot_Q9UPZ9  (extracellular)
   Genes: CILK1

1948. prot_Q9UQ07_exchange
   → prot_Q9UQ07  (extracellular)
   Genes: MOK

1949. prot_Q9UQ49_exchange
   → prot_Q9UQ49  (extracellular)
   Genes: NEU3

1950. prot_Q9UQ53_exchange
   → prot_Q9UQ53  (extracellular)
   Genes: MGAT4B

1951. prot_Q9UQ88_exchange
   → prot_Q9UQ88  (extracellular)
   Genes: CDK11A

1952. prot_Q9UQK1_exchange
   → prot_Q9UQK1  (extracellular)
   Genes: PPP1R3C

1953. prot_Q9Y217_exchange
   → prot_Q9Y217  (extracellular)
   Genes: MTMR6

1954. prot_Q9Y223_exchange
   → prot_Q9Y223  (extracellular)
   Genes: GNE

1955. prot_Q9Y227_exchange
   → prot_Q9Y227  (extracellular)
   Genes: ENTPD4

1956. prot_Q9Y233_exchange
   → prot_Q9Y233  (extracellular)
   Genes: ENSG00000112541

1957. prot_Q9Y234_exchange
   → prot_Q9Y234  (extracellular)
   Genes: LIPT1

1958. prot_Q9Y243_exchange
   → prot_Q9Y243  (extracellular)
   Genes: AKT3

1959. prot_Q9Y251_exchange
   → prot_Q9Y251  (extracellular)
   Genes: HPSE

1960. prot_Q9Y253_exchange
   → prot_Q9Y253  (extracellular)
   Genes: POLH

1961. prot_Q9Y259_exchange
   → prot_Q9Y259  (extracellular)
   Genes: CHKB

1962. prot_Q9Y274_exchange
   → prot_Q9Y274  (extracellular)
   Genes: ST3GAL6

1963. prot_Q9Y278_exchange
   → prot_Q9Y278  (extracellular)
   Genes: HS3ST2

1964. prot_Q9Y285_exchange
   → prot_Q9Y285  (extracellular)
   Genes: FARSA

1965. prot_Q9Y2A9_exchange
   → prot_Q9Y2A9  (extracellular)
   Genes: B3GNT3

1966. prot_Q9Y2B2_exchange
   → prot_Q9Y2B2  (extracellular)
   Genes: PIGL

1967. prot_Q9Y2C2_exchange
   → prot_Q9Y2C2  (extracellular)
   Genes: UST

1968. prot_Q9Y2C3_exchange
   → prot_Q9Y2C3  (extracellular)
   Genes: B3GALT5

1969. prot_Q9Y2D0_exchange
   → prot_Q9Y2D0  (extracellular)
   Genes: CA5B

1970. prot_Q9Y2E5_exchange
   → prot_Q9Y2E5  (extracellular)
   Genes: MAN2B2

1971. prot_Q9Y2H1_exchange
   → prot_Q9Y2H1  (extracellular)
   Genes: STK38L

1972. prot_Q9Y2H2_exchange
   → prot_Q9Y2H2  (extracellular)
   Genes: INPP5F

1973. prot_Q9Y2H9_exchange
   → prot_Q9Y2H9  (extracellular)
   Genes: MAST1

1974. prot_Q9Y2I7_exchange
   → prot_Q9Y2I7  (extracellular)
   Genes: PIKFYVE

1975. prot_Q9Y2J8_exchange
   → prot_Q9Y2J8  (extracellular)
   Genes: PADI2

1976. prot_Q9Y2K2_exchange
   → prot_Q9Y2K2  (extracellular)
   Genes: SIK3

1977. prot_Q9Y2P5_exchange
   → prot_Q9Y2P5  (extracellular)
   Genes: SLC27A5

1978. prot_Q9Y2Q3_exchange
   → prot_Q9Y2Q3  (extracellular)
   Genes: GSTK1

1979. prot_Q9Y2R2_exchange
   → prot_Q9Y2R2  (extracellular)
   Genes: PTPN22

1980. prot_Q9Y2S2_exchange
   → prot_Q9Y2S2  (extracellular)
   Genes: CRYL1

1981. prot_Q9Y2U5_exchange
   → prot_Q9Y2U5  (extracellular)
   Genes: MAP3K2

1982. prot_Q9Y2Y1_exchange
   → prot_Q9Y2Y1  (extracellular)
   Genes: POLR3K

1983. prot_Q9Y2Z9_exchange
   → prot_Q9Y2Z9  (extracellular)
   Genes: COQ6

1984. prot_Q9Y303_exchange
   → prot_Q9Y303  (extracellular)
   Genes: AMDHD2

1985. prot_Q9Y305_exchange
   → prot_Q9Y305  (extracellular)
   Genes: ACOT9

1986. prot_Q9Y315_exchange
   → prot_Q9Y315  (extracellular)
   Genes: DERA

1987. prot_Q9Y371_exchange
   → prot_Q9Y371  (extracellular)
   Genes: SH3GLB1

1988. prot_Q9Y397_exchange
   → prot_Q9Y397  (extracellular)
   Genes: ZDHHC9

1989. prot_Q9Y3D8_exchange
   → prot_Q9Y3D8  (extracellular)
   Genes: AK6

1990. prot_Q9Y3L3_exchange
   → prot_Q9Y3L3  (extracellular)
   Genes: SH3BP1

1991. prot_Q9Y463_exchange
   → prot_Q9Y463  (extracellular)
   Genes: DYRK1B

1992. prot_Q9Y487_exchange
   → prot_Q9Y487  (extracellular)
   Genes: ATP6V0A2

1993. prot_Q9Y4C5_exchange
   → prot_Q9Y4C5  (extracellular)
   Genes: CHST2

1994. prot_Q9Y4D2_exchange
   → prot_Q9Y4D2  (extracellular)
   Genes: DAGLA

1995. prot_Q9Y4K0_exchange
   → prot_Q9Y4K0  (extracellular)
   Genes: LOXL2

1996. prot_Q9Y4K4_exchange
   → prot_Q9Y4K4  (extracellular)
   Genes: MAP4K5

1997. prot_Q9Y4X1_exchange
   → prot_Q9Y4X1  (extracellular)
   Genes: UGT2A1

1998. prot_Q9Y530_exchange
   → prot_Q9Y530  (extracellular)
   Genes: OARD1

1999. prot_Q9Y535_exchange
   → prot_Q9Y535  (extracellular)
   Genes: POLR3H

2000. prot_Q9Y5B0_exchange
   → prot_Q9Y5B0  (extracellular)
   Genes: CTDP1

2001. prot_Q9Y5B8_exchange
   → prot_Q9Y5B8  (extracellular)
   Genes: NME7

2002. prot_Q9Y5K8_exchange
   → prot_Q9Y5K8  (extracellular)
   Genes: ATP6V1D

2003. prot_Q9Y5P4_exchange
   → prot_Q9Y5P4  (extracellular)
   Genes: CERT1

2004. prot_Q9Y5P6_exchange
   → prot_Q9Y5P6  (extracellular)
   Genes: GMPPB

2005. prot_Q9Y5P8_exchange
   → prot_Q9Y5P8  (extracellular)
   Genes: ENSG00000167393

2006. prot_Q9Y5Q0_exchange
   → prot_Q9Y5Q0  (extracellular)
   Genes: FADS3

2007. prot_Q9Y5S2_exchange
   → prot_Q9Y5S2  (extracellular)
   Genes: CDC42BPB

2008. prot_Q9Y5X9_exchange
   → prot_Q9Y5X9  (extracellular)
   Genes: LIPG

2009. prot_Q9Y5Z9_exchange
   → prot_Q9Y5Z9  (extracellular)
   Genes: UBIAD1

2010. prot_Q9Y600_exchange
   → prot_Q9Y600  (extracellular)
   Genes: CSAD

2011. prot_Q9Y617_exchange
   → prot_Q9Y617  (extracellular)
   Genes: PSAT1

2012. prot_Q9Y663_exchange
   → prot_Q9Y663  (extracellular)
   Genes: HS3ST3A1

2013. prot_Q9Y672_exchange
   → prot_Q9Y672  (extracellular)
   Genes: ALG6

2014. prot_Q9Y673_exchange
   → prot_Q9Y673  (extracellular)
   Genes: ALG5

2015. prot_Q9Y6A9_exchange
   → prot_Q9Y6A9  (extracellular)
   Genes: SPCS1

2016. prot_Q9Y6E0_exchange
   → prot_Q9Y6E0  (extracellular)
   Genes: STK24

2017. prot_Q9Y6J8_exchange
   → prot_Q9Y6J8  (extracellular)
   Genes: STYXL1

2018. prot_Q9Y6K0_exchange
   → prot_Q9Y6K0  (extracellular)
   Genes: CEPT1

2019. prot_Q9Y6K1_exchange
   → prot_Q9Y6K1  (extracellular)
   Genes: DNMT3A

2020. prot_Q9Y6K8_exchange
   → prot_Q9Y6K8  (extracellular)
   Genes: AK5

2021. prot_Q9Y6M4_exchange
   → prot_Q9Y6M4  (extracellular)
   Genes: CSNK1G3

2022. prot_Q9Y6M9_exchange
   → prot_Q9Y6M9  (extracellular)
   Genes: NDUFB9

2023. prot_Q9Y6R4_exchange
   → prot_Q9Y6R4  (extracellular)
   Genes: MAP3K4

2024. prot_Q9Y6W6_exchange
   → prot_Q9Y6W6  (extracellular)
   Genes: DUSP10